One subsystem of iCN718 strain model 400667.7, a genome-scale metabolic model of Acinetobacter baumannii strain 400667.7: 14 reactions and 15 genes.

1. Leucine transaminase, EC 2.6.1.42, 2.6.1.6, 2.6.1.67
   2-Oxoglutarate + L-Leucine <-> 4-Methyl-2-oxopentanoate + L-Glutamate  (cytosol)
   Genes: ABAYE0577

2. Isoleucine transaminase, EC 2.6.1.42
   2-Oxoglutarate + L-Isoleucine <-> (S)-3-Methyl-2-oxopentanoate + L-Glutamate  (cytosol)
   Genes: ABAYE0577

3. Ketol-acid reductoisomerase (2,3-dihydroxy-3-methylbutanoate), EC 1.1.1.383, 1.1.1.86
   (S)-2-Acetolactate + H+ + NADPH -> (R)-2,3-Dihydroxy-3-methylbutanoate + NADP+  (cytosol)
   Genes: ABAYE3238

4. Dihydroxy-acid dehydratase (2,3-dihydroxy-3-methylbutanoate), EC 4.2.1.9
   (R)-2,3-Dihydroxy-3-methylbutanoate -> 3-Methyl-2-oxobutanoate + H2O  (cytosol)
   Genes: ABAYE0023 or ABAYE1724 or ABAYE1781

5. 2-isopropylmalate synthase, EC 2.3.3.13
   3-Methyl-2-oxobutanoate + Acetyl-CoA + H2O <-> 3-Carboxy-3-hydroxy-4-methylpentanoate + CoA + H+  (cytosol)
   Genes: ABAYE3292

6. IP3DH
   3-Carboxy-3-hydroxy-4-methylpentanoate <-> 3-Carboxy-2-hydroxy-4-methylpentanoate + H2O  (cytosol)
   Genes: ABAYE3359 and ABAYE3360

7. 3-isopropylmalate dehydrogenase, EC 1.1.1.85
   3-Carboxy-2-hydroxy-4-methylpentanoate + NAD+ -> 3-Carboxy-4-methyl-2-oxopentanoate + H+ + NADH  (cytosol)
   Genes: ABAYE3357

8. 2-Oxo-4-methyl-3-carboxypentanoate decarboxylation, EC 1.1.1.85
   3-Carboxy-4-methyl-2-oxopentanoate + H+ -> 4-Methyl-2-oxopentanoate + CO2  (cytosol)

9. 2-aceto-2-hydroxybutanoate synthase, EC 2.2.1.6
   2-Oxobutanoate + H+ + Pyruvate -> (S)-2-Aceto-2-hydroxybutanoate + CO2  (cytosol)
   Genes: ABAYE2836 or (ABAYE3239 and ABAYE3240)

10. Ketol-acid reductoisomerase (2-Acetolactate), EC 1.1.1.86
   (S)-2-Aceto-2-hydroxybutanoate + H+ + NADPH -> (R)-2,3-Dihydroxy-3-methylpentanoate + NADP+  (cytosol)
   Genes: ABAYE3238

11. Dihydroxy-acid dehydratase (2,3-dihydroxy-3-methylpentanoate), EC 4.2.1.9
   (R)-2,3-Dihydroxy-3-methylpentanoate -> (S)-3-Methyl-2-oxopentanoate + H2O  (cytosol)
   Genes: ABAYE0023 or ABAYE1724 or ABAYE1781

12. Leucyl-tRNA synthetase, EC 6.1.1.4
   ATP C10H12N5O13P3 + L-Leucine + TRNA(Leu) -> AMP C10H12N5O7P + L-Leucyl-tRNA(Leu) + Diphosphate  (cytosol)
   Genes: ABAYE3244

13. Valyl-tRNA synthetase, EC 6.1.1.9
   ATP C10H12N5O13P3 + TRNA(Val) + L-Valine -> AMP C10H12N5O7P + Diphosphate + L-Valyl-tRNA(Val)  (cytosol)
   Genes: ABAYE0740

14. Isoleucyl-tRNA synthetase, EC 6.1.1.5
   ATP C10H12N5O13P3 + L-Isoleucine + TRNA(Ile) -> AMP C10H12N5O7P + L-Isoleucyl-tRNA(Ile) + Diphosphate  (cytosol)
   Genes: ABAYE3852

Genes: ABAYE3292, ABAYE0577, ABAYE3238, ABAYE0023, ABAYE1724, ABAYE1781, ABAYE2836, ABAYE3239, ABAYE3240, ABAYE3357, ABAYE3244, ABAYE0740, ABAYE3852, ABAYE3359, ABAYE3360

Subsystem: Valine, leucine and isoleucine biosynthesis